Glycerophospholipid metabolism in Acinetobacter baumannii AB 909 02 7 (part 1 of 2)
Subsystem of AGORA2 Acinetobacter baumannii AB 909 02 7, a genome-scale metabolic model of Acinetobacter baumannii AB 909 02 7, version 2.01. It holds 182 reactions and 24 genes.

1. 14-methyl-hexa-decanoyl-ACP[acyl-carrier-protein] transferase, EC 2.3.1.180
   14-methyl-hexa-decanoyl-ACP + CoA <=> acyl carrier protein + fa12coa,Anteiso-C17:0 CoA Anteisoheptadecanoyl-CoA  (cytosol)
   Genes: B766_RS0103465 or B766_RS0109170

2. 2-methylbutanoyl-CoA[acyl-carrier-protein] transferase, EC 2.3.1.180
   2-methylbutanoyl-CoA(4-) + acyl carrier protein <=> 2-methylbutanoyl-ACP,2-methylbutyryl-ACP + CoA  (cytosol)
   Genes: B766_RS0103465 or B766_RS0109170

3. 12-methyl-tetra-decanoyl-ACP[acyl-carrier-protein] transferase, EC 2.3.1.180
   12-methyl-tetra-decanoyl-ACP + CoA <=> acyl carrier protein + fa4coa,Anteiso-C15:0 CoA Anteisopentadecanoyl-CoA  (cytosol)
   Genes: B766_RS0109170 or B766_RS0103465

4. 2-methylpropionyl-CoA[acyl-carrier-protein] transferase, EC 2.3.1.180
   acyl carrier protein + isobutyryl-CoA(4-) <=> 2-methylpropionyl-ACP,isobutyryl-ACP + CoA  (cytosol)
   Genes: B766_RS0103465 or B766_RS0109170

5. 14-methyl-pentadecanoyl-ACP[acyl-carrier-protein] transferase, EC 2.3.1.180
   14-methyl-pentadecanoyl-ACP + CoA <=> acyl carrier protein + fa6coa,Iso-C16:0 CoA Isohexadecanoyl-CoA  (cytosol)
   Genes: B766_RS0109170 or B766_RS0103465

6. 15-methyl-hexa-decanoyl-ACP[acyl-carrier-protein] transferase, EC 2.3.1.180
   15-methyl-hexa-decanoyl-ACP + CoA <=> acyl carrier protein + fa11coa, Iso-C17:0 CoA Isoheptadecanoyl-CoA  (cytosol)
   Genes: B766_RS0103465 or B766_RS0109170

7. 13-methyl-tetra-decanoyl-ACP[acyl-carrier-protein] transferase, EC 2.3.1.180
   13-methyl-tetra-decanoyl-ACP + CoA <=> acyl carrier protein + fa3coa,Iso-C15:0 CoA Isopentadecanoyl-CoA  (cytosol)
   Genes: B766_RS0103465 or B766_RS0109170

8. 12-methyl-tridecanoyl-ACP[acyl-carrier-protein] transferase, EC 2.3.1.180
   12-methyl-tridecanoyl-ACP + CoA <=> acyl carrier protein + fa1coa,Iso-C14:0 CoA Isotetradecanoyl-CoA  (cytosol)
   Genes: B766_RS0109170 or B766_RS0103465

9. 3-methylbutanoyl-CoA[acyl-carrier-protein] transferase, EC 2.3.1.180
   acyl carrier protein + Isovaleryl-CoA <=> 3-methylbutanoyl-ACP,isovaleryl-ACP + CoA  (cytosol)
   Genes: B766_RS0103465 or B766_RS0109170

10. hexadecanoyl-ACP[acyl-carrier-protein] transferase, EC 2.3.1.180
   CoA + Palmitoyl-ACP (n-C16:0ACP) <=> acyl carrier protein + Palmitoyl-CoA (n-C16:0CoA)  (cytosol)
   Genes: B766_RS0109170 or B766_RS0103465

11. stearyl-ACP[acyl-carrier-protein] transferase, EC 2.3.1.180
   CoA + Octadecanoyl-ACP (n-C18:0ACP) <=> acyl carrier protein + Stearoyl-CoA (n-C18:0CoA)  (cytosol)
   Genes: B766_RS0103465 or B766_RS0109170

12. tetradecanoyl-ACP[acyl-carrier-protein] transferase, EC 2.3.1.180
   CoA + Myristoyl-ACP (n-C14:0ACP) <=> acyl carrier protein + Tetradecanoyl-CoA (n-C14:0CoA)  (cytosol)
   Genes: B766_RS0109170 or B766_RS0103465

13. myristoyl-1-acylglycerol-3-phosphate O-acyltransferase, EC 2.3.1.51
   1-tetradecanoyl-sn-glycerol 3-phosphate + Tetradecanoyl-CoA (n-C14:0CoA) => CoA + 1,2-ditetradecanoyl-sn-glycerol 3-phosphate  (cytosol)
   Genes: B766_RS0100325 or B766_RS0111295

14. CDP-diacylglycerol synthetase (n-C14:0), EC 2.7.7.41
   CTP + H+ + 1,2-ditetradecanoyl-sn-glycerol 3-phosphate => CDP-1,2-ditetradecanoylglycerol + Diphosphate  (cytosol)
   Genes: B766_RS0112845

15. Phosphatidylglycerol synthase (n-C14:0), EC 2.7.8.5
   CDP-1,2-ditetradecanoylglycerol + Glycerol 3-phosphate => CMP + H+ + Phosphatidylglycerophosphate (ditetradecanoyl, n-C14:0)  (cytosol)
   Genes: B766_RS0107020

16. phosphatidylglycerol phosphate phosphatase (n-C14:0), EC 3.1.3.27
   H2O + Phosphatidylglycerophosphate (ditetradecanoyl, n-C14:0) => Phosphatidylglycerol (ditetradecanoyl, n-C14:0) + phosphate  (cytosol)
   Genes: B766_RS0101920

17. myristoyl-cardiolipin synthase, EC 2.7.8.-
   2 Phosphatidylglycerol (ditetradecanoyl, n-C14:0) <=> cardiolipin (tetratetradecanoyl, n-C14:0) + Glycerol  (cytosol)
   Genes: B766_RS0118965 or B766_RS0111300

18. palmitoyl-cardiolipin synthase, EC 2.7.8.-
   2 Phosphatidylglycerol (dihexadecanoyl, n-C16:0) <=> cardiolipin (tetrahexadecanoyl, n-C16:0) + Glycerol  (cytosol)
   Genes: B766_RS0111300 or B766_RS0118965

19. stearoyl-cardiolipin synthase, EC 2.7.8.-
   2 Phosphatidylglycerol (dioctadecanoyl, n-C18:0) <=> cardiolipin (tetraoctadecanoyl, n-C18:0) + Glycerol  (cytosol)
   Genes: B766_RS0118965 or B766_RS0111300

20. anteisopentadecanoyl-cardiolipin synthase, EC 2.7.8.-
   2 Phosphatidylglycerol (12-methyl-tetradecanoyl, anteiso-C15) <=> cardiolipin (12-methyl-tetradecanoyl, anteiso-C15) + Glycerol  (cytosol)
   Genes: B766_RS0118965 or B766_RS0111300

21. anteisoheptadecanoyl-cardiolipin synthase, EC 2.7.8.-
   2 Phosphatidylglycerol (14-methyl-hexadecanoyl, anteiso-C17) <=> cardiolipin (14-methyl-hexadecanoyl, anteiso-C17) + Glycerol  (cytosol)
   Genes: B766_RS0111300 or B766_RS0118965

22. isotetradecanoyl-cardiolipin synthase, EC 2.7.8.-
   2 Phosphatidylglycerol (12-methyltridecanoyl, iso-C14) <=> cardiolipin (12-methyl-tridecanoyl, iso-C14) + Glycerol  (cytosol)
   Genes: B766_RS0111300 or B766_RS0118965

23. isopentadecanoyl-cardiolipin synthase, EC 2.7.8.-
   2 Phosphatidylglycerol (13-methyltetradecanoyl, iso-C15) <=> cardiolipin (13-methyl-tetradecanoyl, iso-C15) + Glycerol  (cytosol)
   Genes: B766_RS0118965 or B766_RS0111300

24. isohexadecanoyl-cardiolipin synthase, EC 2.7.8.-
   2 Phosphatidylglycerol (14-methylpentadecanoyl, iso-C16) <=> cardiolipin (14-methyl-pentadecanoyl, iso-C16) + Glycerol  (cytosol)
   Genes: B766_RS0111300 or B766_RS0118965

25. isoheptadecanoyl-cardiolipin synthase, EC 2.7.8.-
   2 Phosphatidylglycerol (15-methyl-hexadecanoyl, iso-C17) <=> cardiolipin (15-methyl-hexadecanoyl, iso-C17) + Glycerol  (cytosol)
   Genes: B766_RS0111300 or B766_RS0118965

26. Glycerol Kinase, EC 2.7.1.30
   ATP + Glycerol => ADP + Glycerol 3-phosphate + H+  (cytosol)
   Genes: B766_RS0100525

27. glycerol-3-phosphate acyltransferase (C12:0), EC 2.3.1.15
   Dodecanoyl-ACP (n-C12:0ACP) + Glycerol 3-phosphate => 1-acyl-sn-glycerol 3-phosphate(2-) + acyl carrier protein  (cytosol)
   Genes: B766_RS0110780

28. 1-tetradecanoyl-sn-glycerol 3-phosphate O-acyltransferase (n-C12:0), EC 2.3.1.51
   1-acyl-sn-glycerol 3-phosphate(2-) + Dodecanoyl-ACP (n-C12:0ACP) => acyl carrier protein + 1,2-didodecanoyl-sn-glycerol 3-phosphate  (cytosol)
   Genes: B766_RS0100325 or B766_RS0111295

29. CDP-diacylglycerol synthetase (n-C12:0), EC 2.7.7.41
   CTP + H+ + 1,2-didodecanoyl-sn-glycerol 3-phosphate => CDP-1,2-didodecanoylglycerol + Diphosphate  (cytosol)
   Genes: B766_RS0112845

30. Phosphatidylglycerol synthase (n-C12:0), EC 2.7.8.5
   CDP-1,2-didodecanoylglycerol + Glycerol 3-phosphate => CMP + H+ + Phosphatidylglycerophosphate (didodecanoyl, n-C12:0)  (cytosol)
   Genes: B766_RS0107020

31. phosphatidylglycerol phosphate phosphatase (n-C14:0), EC 3.1.3.27
   H2O + Phosphatidylglycerophosphate (didodecanoyl, n-C12:0) => Phosphatidylglycerol (didodecanoyl, n-C12:0) + phosphate  (cytosol)
   Genes: B766_RS0101920

32. Phosphatidylserine syntase (n-C12:0), EC 2.7.8.8
   CDP-1,2-didodecanoylglycerol + L-serine => CMP + H+ + phosphatidylserine (didodecanoyl, n-C12:0)  (cytosol)
   Genes: B766_RS0111160

33. Phosphatidylserine decarboxylase (n-C12:0), EC 4.1.1.65
   H+ + phosphatidylserine (didodecanoyl, n-C12:0) => CO2 + phosphatidylethanolamine (didodecanoyl, n-C12:0)  (cytosol)
   Genes: B766_RS0101980

34. Lysophospholipase L1 (2-acylglycerophosphotidate, n-C12:0), EC 3.1.1.5
   1-acyl-sn-glycerol 3-phosphate(2-) + H2O => laurate + Glycerol 3-phosphate + H+  (cytosol)
   Genes: B766_RS0112605 or B766_RS0117550 or B766_RS0106425 or B766_RS0112295

35. glycerol-3-phosphate acyltransferase (C14:0), EC 2.3.1.15
   Glycerol 3-phosphate + Myristoyl-ACP (n-C14:0ACP) => 1-tetradecanoyl-sn-glycerol 3-phosphate + acyl carrier protein  (cytosol)
   Genes: B766_RS0110780

36. 1-tetradecanoyl-sn-glycerol 3-phosphate O-acyltransferase (n-C14:0), EC 2.3.1.51
   1-tetradecanoyl-sn-glycerol 3-phosphate + Myristoyl-ACP (n-C14:0ACP) => acyl carrier protein + 1,2-ditetradecanoyl-sn-glycerol 3-phosphate  (cytosol)
   Genes: B766_RS0100325 or B766_RS0111295

37. Lysophospholipase L1 (2-acylglycerophosphotidate, n-C14:0), EC 3.1.1.5
   1-tetradecanoyl-sn-glycerol 3-phosphate + H2O => Glycerol 3-phosphate + H+ + tetradecanoate (n-C14:0)  (cytosol)
   Genes: B766_RS0112605 or B766_RS0117550 or B766_RS0106425 or B766_RS0112295

38. glycerol-3-phosphate acyltransferase (C14:1), EC 2.3.1.15
   Glycerol 3-phosphate + cis-tetradec-7-enoyl-[acyl-carrier protein] (n-C14:1) => 1-tetradec-7-enoyl-sn-glycerol 3-phosphate + acyl carrier protein  (cytosol)
   Genes: B766_RS0110780

39. 1-tetradec-7-enoyl-sn-glycerol 3-phosphate O-acyltransferase (n-C14:1), EC 2.3.1.51
   1-tetradec-7-enoyl-sn-glycerol 3-phosphate + cis-tetradec-7-enoyl-[acyl-carrier protein] (n-C14:1) => acyl carrier protein + 1,2-ditetradec-7-enoyl-sn-glycerol 3-phosphate  (cytosol)
   Genes: B766_RS0111295 or B766_RS0100325

40. CDP-diacylglycerol synthetase (n-C14:1), EC 2.7.7.41
   CTP + H+ + 1,2-ditetradec-7-enoyl-sn-glycerol 3-phosphate => CDP-1,2-ditetradec-7-enoylglycerol + Diphosphate  (cytosol)
   Genes: B766_RS0112845

41. Phosphatidylglycerol synthase (n-C14:1), EC 2.7.8.5
   CDP-1,2-ditetradec-7-enoylglycerol + Glycerol 3-phosphate => CMP + H+ + Phosphatidylglycerophosphate (ditetradec-7-enoyl, n-C14:1)  (cytosol)
   Genes: B766_RS0107020

42. phosphatidylglycerol phosphate phosphatase (n-C14:1), EC 3.1.3.27
   H2O + Phosphatidylglycerophosphate (ditetradec-7-enoyl, n-C14:1) => Phosphatidylglycerol (ditetradec-7-enoyl, n-C14:1) + phosphate  (cytosol)
   Genes: B766_RS0101920

43. Phosphatidylserine syntase (n-C14:1), EC 2.7.8.8
   CDP-1,2-ditetradec-7-enoylglycerol + L-serine => CMP + H+ + phosphatidylserine (ditetradec-7-enoyl, n-C14:1)  (cytosol)
   Genes: B766_RS0111160

44. Phosphatidylserine decarboxylase (n-C14:1), EC 4.1.1.65
   H+ + phosphatidylserine (ditetradec-7-enoyl, n-C14:1) => CO2 + phosphatidylethanolamine (ditetradec-7-enoyl, n-C14:1)  (cytosol)
   Genes: B766_RS0101980

45. Lysophospholipase L1 (2-acylglycerophosphotidate, n-C14:1), EC 3.1.1.5
   1-tetradec-7-enoyl-sn-glycerol 3-phosphate + H2O => Glycerol 3-phosphate + H+ + tetradecenoate (n-C14:1)  (cytosol)
   Genes: B766_RS0112295 or B766_RS0106425 or B766_RS0117550 or B766_RS0112605

46. glycerol-3-phosphate acyltransferase (C16:0), EC 2.3.1.15
   Glycerol 3-phosphate + Palmitoyl-ACP (n-C16:0ACP) => 1-hexadecanoyl-sn-glycerol 3-phosphate + acyl carrier protein  (cytosol)
   Genes: B766_RS0110780

47. palmitoyl-1-acylglycerol-3-phosphate O-acyltransferase, EC 2.3.1.51
   1-hexadecanoyl-sn-glycerol 3-phosphate + Palmitoyl-CoA (n-C16:0CoA) => CoA + 1,2-dihexadecanoyl-sn-glycerol 3-phosphate  (cytosol)
   Genes: B766_RS0111295 or B766_RS0100325

48. CDP-diacylglycerol synthetase (n-C16:0), EC 2.7.7.41
   CTP + H+ + 1,2-dihexadecanoyl-sn-glycerol 3-phosphate => CDP-1,2-dihexadecanoylglycerol + Diphosphate  (cytosol)
   Genes: B766_RS0112845

49. Phosphatidylglycerol synthase (n-C16:0), EC 2.7.8.5
   CDP-1,2-dihexadecanoylglycerol + Glycerol 3-phosphate => CMP + H+ + Phosphatidylglycerophosphate (dihexadecanoyl, n-C16:0)  (cytosol)
   Genes: B766_RS0107020

50. phosphatidylglycerol phosphate phosphatase (n-C16:0), EC 3.1.3.27
   H2O + Phosphatidylglycerophosphate (dihexadecanoyl, n-C16:0) => Phosphatidylglycerol (dihexadecanoyl, n-C16:0) + phosphate  (cytosol)
   Genes: B766_RS0101920

51. Phosphatidylserine syntase (n-C16:0), EC 2.7.8.8
   CDP-1,2-dihexadecanoylglycerol + L-serine => CMP + H+ + phosphatidylserine (dihexadecanoyl, n-C16:0)  (cytosol)
   Genes: B766_RS0111160

52. Phosphatidylserine decarboxylase (n-C16:0), EC 4.1.1.65
   H+ + phosphatidylserine (dihexadecanoyl, n-C16:0) => CO2 + phosphatidylethanolamine (dihexadecanoyl, n-C16:0)  (cytosol)
   Genes: B766_RS0101980

53. 1-hexadecanoyl-sn-glycerol 3-phosphate O-acyltransferase (n-C16:0), EC 2.3.1.51
   1-hexadecanoyl-sn-glycerol 3-phosphate + Palmitoyl-ACP (n-C16:0ACP) => acyl carrier protein + 1,2-dihexadecanoyl-sn-glycerol 3-phosphate  (cytosol)
   Genes: B766_RS0100325 or B766_RS0111295

54. Lysophospholipase L1 (2-acylglycerophosphotidate, n-C16:0), EC 3.1.1.5
   1-hexadecanoyl-sn-glycerol 3-phosphate + H2O => Glycerol 3-phosphate + H+ + Hexadecanoate (n-C16:0)  (cytosol)
   Genes: B766_RS0112605 or B766_RS0117550 or B766_RS0106425 or B766_RS0112295

55. glycerol-3-phosphate acyltransferase (C16:1), EC 2.3.1.15
   Glycerol 3-phosphate + cis-hexadec-9-enoyl-[acyl-carrier protein] (n-C16:1) => 1-hexadec-9-enoyl-sn-glycerol 3-phosphate + acyl carrier protein  (cytosol)
   Genes: B766_RS0110780

56. 1-hexadec-7-enoyl-sn-glycerol 3-phosphate O-acyltransferase (n-C16:1), EC 2.3.1.51
   1-hexadec-9-enoyl-sn-glycerol 3-phosphate + cis-hexadec-9-enoyl-[acyl-carrier protein] (n-C16:1) => acyl carrier protein + 1,2-dihexadec-9-enoyl-sn-glycerol 3-phosphate  (cytosol)
   Genes: B766_RS0100325 or B766_RS0111295

57. CDP-diacylglycerol synthetase (n-C16:1), EC 2.7.7.41
   CTP + H+ + 1,2-dihexadec-9-enoyl-sn-glycerol 3-phosphate => CDP-1,2-dihexadec-9-enoylglycerol + Diphosphate  (cytosol)
   Genes: B766_RS0112845

58. Phosphatidylglycerol synthase (n-C16:1), EC 2.7.8.5
   CDP-1,2-dihexadec-9-enoylglycerol + Glycerol 3-phosphate => CMP + H+ + Phosphatidylglycerophosphate (dihexadec-9-enoyl, n-C16:1)  (cytosol)
   Genes: B766_RS0107020

59. phosphatidylglycerol phosphate phosphatase (n-C16:1), EC 3.1.3.27
   H2O + Phosphatidylglycerophosphate (dihexadec-9-enoyl, n-C16:1) => Phosphatidylglycerol (dihexadec-9-enoyl, n-C16:1) + phosphate  (cytosol)
   Genes: B766_RS0101920

60. Phosphatidylserine syntase (n-C16:1), EC 2.7.8.8
   CDP-1,2-dihexadec-9-enoylglycerol + L-serine => CMP + H+ + phosphatidylserine (dihexadec-9-enoyl, n-C16:1)  (cytosol)
   Genes: B766_RS0111160

61. Phosphatidylserine decarboxylase (n-C16:1), EC 4.1.1.65
   H+ + phosphatidylserine (dihexadec-9-enoyl, n-C16:1) => CO2 + phosphatidylethanolamine (dihexadec-9enoyl, n-C16:1)  (cytosol)
   Genes: B766_RS0101980

62. Lysophospholipase L1 (2-acylglycerophosphotidate, n-C16:1), EC 3.1.1.5
   1-hexadec-9-enoyl-sn-glycerol 3-phosphate + H2O => Glycerol 3-phosphate + H+ + Hexadecenoate (n-C16:1)  (cytosol)
   Genes: B766_RS0117550 or B766_RS0112605 or B766_RS0112295 or B766_RS0106425

63. glycerol-3-phosphate acyltransferase (C18:0), EC 2.3.1.15
   Glycerol 3-phosphate + Octadecanoyl-ACP (n-C18:0ACP) => 1-octadecanoyl-sn-glycerol 3-phosphate + acyl carrier protein  (cytosol)
   Genes: B766_RS0110780

64. stearoyl-1-acylglycerol-3-phosphate O-acyltransferase, EC 2.3.1.51
   1-octadecanoyl-sn-glycerol 3-phosphate + Stearoyl-CoA (n-C18:0CoA) => CoA + 1,2-dioctadecanoyl-sn-glycerol 3-phosphate  (cytosol)
   Genes: B766_RS0100325 or B766_RS0111295

65. CDP-diacylglycerol synthetase (n-C18:0), EC 2.7.7.41
   CTP + H+ + 1,2-dioctadecanoyl-sn-glycerol 3-phosphate => CDP-1,2-dioctadecanoylglycerol + Diphosphate  (cytosol)
   Genes: B766_RS0112845

66. Phosphatidylglycerol synthase (n-C18:0), EC 2.7.8.5
   CDP-1,2-dioctadecanoylglycerol + Glycerol 3-phosphate => CMP + H+ + Phosphatidylglycerophosphate (dioctadecanoyl, n-C18:0)  (cytosol)
   Genes: B766_RS0107020

67. phosphatidylglycerol phosphate phosphatase (n-C18:0), EC 3.1.3.27
   H2O + Phosphatidylglycerophosphate (dioctadecanoyl, n-C18:0) => Phosphatidylglycerol (dioctadecanoyl, n-C18:0) + phosphate  (cytosol)
   Genes: B766_RS0101920

68. Phosphatidylserine syntase (n-C18:0), EC 2.7.8.8
   CDP-1,2-dioctadecanoylglycerol + L-serine => CMP + H+ + phosphatidylserine (dioctadecanoyl, n-C18:0)  (cytosol)
   Genes: B766_RS0111160

69. Phosphatidylserine decarboxylase (n-C18:0), EC 4.1.1.65
   H+ + phosphatidylserine (dioctadecanoyl, n-C18:0) => CO2 + phosphatidylethanolamine (dioctadecanoyl, n-C18:0)  (cytosol)
   Genes: B766_RS0101980

70. 1-octadecanoyl-sn-glycerol 3-phosphate O-acyltransferase (n-C18:0), EC 2.3.1.51
   1-octadecanoyl-sn-glycerol 3-phosphate + Octadecanoyl-ACP (n-C18:0ACP) => acyl carrier protein + 1,2-dioctadecanoyl-sn-glycerol 3-phosphate  (cytosol)
   Genes: B766_RS0111295 or B766_RS0100325

71. Lysophospholipase L1 (2-acylglycerophosphotidate, n-C18:0), EC 3.1.1.5
   1-octadecanoyl-sn-glycerol 3-phosphate + H2O => Glycerol 3-phosphate + H+ + octadecanoate (n-C18:0)  (cytosol)
   Genes: B766_RS0117550 or B766_RS0112605 or B766_RS0112295 or B766_RS0106425

72. glycerol-3-phosphate acyltransferase (C18:1), EC 2.3.1.15
   Glycerol 3-phosphate + cis-octadec-11-enoyl-[acyl-carrier protein] (n-C18:1) => 1-octadec-11-enoyl-sn-glycerol 3-phosphate + acyl carrier protein  (cytosol)
   Genes: B766_RS0110780

73. 1-octadec-7-enoyl-sn-glycerol 3-phosphate O-acyltransferase (n-C18:1), EC 2.3.1.51
   1-octadec-11-enoyl-sn-glycerol 3-phosphate + cis-octadec-11-enoyl-[acyl-carrier protein] (n-C18:1) => acyl carrier protein + 1,2-dioctadec-11-enoyl-sn-glycerol 3-phosphate  (cytosol)
   Genes: B766_RS0111295 or B766_RS0100325

74. CDP-diacylglycerol synthetase (n-C18:1), EC 2.7.7.41
   CTP + H+ + 1,2-dioctadec-11-enoyl-sn-glycerol 3-phosphate => CDP-1,2-dioctadec-11-enoylglycerol + Diphosphate  (cytosol)
   Genes: B766_RS0112845

75. Phosphatidylglycerol synthase (n-C18:1), EC 2.7.8.5
   CDP-1,2-dioctadec-11-enoylglycerol + Glycerol 3-phosphate => CMP + H+ + Phosphatidylglycerophosphate (dioctadec-11-enoyl, n-C18:1)  (cytosol)
   Genes: B766_RS0107020

76. phosphatidylglycerol phosphate phosphatase (n-C18:1), EC 3.1.3.27
   H2O + Phosphatidylglycerophosphate (dioctadec-11-enoyl, n-C18:1) => Phosphatidylglycerol (dioctadec-11-enoyl, n-C18:1) + phosphate  (cytosol)
   Genes: B766_RS0101920

77. Phosphatidylserine syntase (n-C18:1), EC 2.7.8.8
   CDP-1,2-dioctadec-11-enoylglycerol + L-serine => CMP + H+ + phosphatidylserine (dioctadec-11-enoyl, n-C18:1)  (cytosol)
   Genes: B766_RS0111160

78. Phosphatidylserine decarboxylase (n-C18:1), EC 4.1.1.65
   H+ + phosphatidylserine (dioctadec-11-enoyl, n-C18:1) => CO2 + phosphatidylethanolamine (dioctadec-11-enoyl, n-C18:1)  (cytosol)
   Genes: B766_RS0101980

79. Lysophospholipase L1 (2-acylglycerophosphotidate, n-C18:1), EC 3.1.1.5
   1-octadec-11-enoyl-sn-glycerol 3-phosphate + H2O => Glycerol 3-phosphate + H+ + octadecenoate (n-C18:1)  (cytosol)
   Genes: B766_RS0106425 or B766_RS0112295 or B766_RS0117550 or B766_RS0112605

80. anteisopentadecanoyl-glycerol-3-phosphate O-acyltransferase, EC 2.3.1.15
   fa4coa,Anteiso-C15:0 CoA Anteisopentadecanoyl-CoA + Glycerol 3-phosphate + H+ => 1-anteisopentadecanoyl-sn-glycerol 3-phosphate (12-methyl-tetradecanoyl, anteiso-C15) + CoA  (cytosol)
   Genes: B766_RS0110780

81. anteisopentadecanoyl-1-acylglycerol-3-phosphate O-acyltransferase, EC 2.3.1.51
   1-anteisopentadecanoyl-sn-glycerol 3-phosphate (12-methyl-tetradecanoyl, anteiso-C15) + fa4coa,Anteiso-C15:0 CoA Anteisopentadecanoyl-CoA => CoA + H+ + 1,2-dianteisopentadecanoyl-sn-glycerol 3-phosphate (12-methyl-tetradecanoyl, anteiso-C15)  (cytosol)
   Genes: B766_RS0111295 or B766_RS0100325

82. anteisopentadecanoyl-phosphatidate cytidylyltransferase, EC 2.7.7.41
   CTP + H+ + 1,2-dianteisopentadecanoyl-sn-glycerol 3-phosphate (12-methyl-tetradecanoyl, anteiso-C15) => CDP-1,2-dianteisopentadecanoylglycerol (12-methyl-tetradecanoyl, anteiso-C15) + Diphosphate  (cytosol)
   Genes: B766_RS0112845

83. anteisopentadecanoyl-CDPdiacylglycerolsn-glycerol-3-phosphate 3-phosphatidyltransferase, EC 2.7.8.5
   CDP-1,2-dianteisopentadecanoylglycerol (12-methyl-tetradecanoyl, anteiso-C15) + Glycerol 3-phosphate => CMP + H+ + Phosphatidylglycerophosphate (12-methyl-tetradecanoyl, anteiso-C15)  (cytosol)
   Genes: B766_RS0107020

84. anteisopentadecanoyl-Phosphatidylglycerophosphate phosphohydrolase, EC 3.1.3.27
   H2O + Phosphatidylglycerophosphate (12-methyl-tetradecanoyl, anteiso-C15) => Phosphatidylglycerol (12-methyl-tetradecanoyl, anteiso-C15) + phosphate  (cytosol)
   Genes: B766_RS0101920

85. anteisopentadecanoyl-CDPdiacylglycerol-serine O-phosphatidyltransferase, EC 2.7.8.8
   CDP-1,2-dianteisopentadecanoylglycerol (12-methyl-tetradecanoyl, anteiso-C15) + L-serine => CMP + H+ + Phosphatidylserine (12-methyl-tetradecanoyl, anteiso-C15)  (cytosol)
   Genes: B766_RS0111160

86. anteisopentadecanoyl-phosphatidylserine decarboxylase, EC 4.1.1.65
   H+ + Phosphatidylserine (12-methyl-tetradecanoyl, anteiso-C15) => CO2 + Phosphatidylethanolamine (12-methyl-tetradecanoyl, anteiso-C15)  (cytosol)
   Genes: B766_RS0101980

87. anteisoheptadecanoyl-glycerol-3-phosphate O-acyltransferase, EC 2.3.1.15
   fa12coa,Anteiso-C17:0 CoA Anteisoheptadecanoyl-CoA + Glycerol 3-phosphate => 1-anteisoheptadecanoyl-sn-glycerol 3-phosphate (14-methyl-hexadecanoyl, anteiso-C17) + CoA  (cytosol)
   Genes: B766_RS0110780

88. anteisoheptadecanoyl-1-acylglycerol-3-phosphate O-acyltransferase, EC 2.3.1.51
   1-anteisoheptadecanoyl-sn-glycerol 3-phosphate (14-methyl-hexadecanoyl, anteiso-C17) + fa12coa,Anteiso-C17:0 CoA Anteisoheptadecanoyl-CoA => CoA + 1,2-dianteisoheptadecanoyl-sn-glycerol 3-phosphate (14-methyl-hexadecanoyl, anteiso-C17)  (cytosol)
   Genes: B766_RS0111295 or B766_RS0100325

89. anteisoheptadecanoyl-phosphatidate cytidylyltransferase, EC 2.7.7.41
   CTP + H+ + 1,2-dianteisoheptadecanoyl-sn-glycerol 3-phosphate (14-methyl-hexadecanoyl, anteiso-C17) => CDP-1,2-dianteisoheptadecanoylglycerol (14-methyl-hexadecanoyl, anteiso-C17) + Diphosphate  (cytosol)
   Genes: B766_RS0112845

90. anteisoheptadecanoyl-CDPdiacylglycerolsn-glycerol-3-phosphate 3-phosphatidyltransferase, EC 2.7.8.5
   CDP-1,2-dianteisoheptadecanoylglycerol (14-methyl-hexadecanoyl, anteiso-C17) + Glycerol 3-phosphate => CMP + H+ + Phosphatidylglycerophosphate (14-methyl-hexadecanoyl, anteiso-C17)  (cytosol)
   Genes: B766_RS0107020

91. anteisoheptadecanoyl-Phosphatidylglycerophosphate phosphohydrolase, EC 3.1.3.27
   H2O + Phosphatidylglycerophosphate (14-methyl-hexadecanoyl, anteiso-C17) => Phosphatidylglycerol (14-methyl-hexadecanoyl, anteiso-C17) + phosphate  (cytosol)
   Genes: B766_RS0101920

92. anteisoheptadecanoyl-CDPdiacylglycerol-serine O-phosphatidyltransferase, EC 2.7.8.8
   CDP-1,2-dianteisoheptadecanoylglycerol (14-methyl-hexadecanoyl, anteiso-C17) + L-serine => CMP + H+ + Phosphatidylserine (14-methyl-hexadecanoyl, anteiso-C17)  (cytosol)
   Genes: B766_RS0111160

93. anteisoheptadecanoyl-phosphatidylserine decarboxylase, EC 4.1.1.65
   H+ + Phosphatidylserine (14-methyl-hexadecanoyl, anteiso-C17) => CO2 + Phosphatidylethanolamine (14-methyl-hexadecanoyl, anteiso-C17)  (cytosol)
   Genes: B766_RS0101980

94. isotetradecanoyl-glycerol-3-phosphate O-acyltransferase, EC 2.3.1.15
   Glycerol 3-phosphate + H+ + fa1coa,Iso-C14:0 CoA Isotetradecanoyl-CoA => 1-isotetradecanoyl-sn-glycerol 3-phosphate (12-methyl-tridecanoyl, iso-C14) + CoA  (cytosol)
   Genes: B766_RS0110780

95. isotetradecanoyl-1-acylglycerol-3-phosphate O-acyltransferase, EC 2.3.1.51
   1-isotetradecanoyl-sn-glycerol 3-phosphate (12-methyl-tridecanoyl, iso-C14) + fa1coa,Iso-C14:0 CoA Isotetradecanoyl-CoA => CoA + H+ + 1,2-diisotetradecanoyl-sn-glycerol 3-phosphate (12-methyl-tridecanoyl, iso-C14)  (cytosol)
   Genes: B766_RS0111295 or B766_RS0100325